AGORA2 Staphylococcus aureus subsp aureus VRS5: Pyrimidine catabolism
Organism: Staphylococcus aureus subsp aureus VRS5
10 reactions and 4 genes.

1. DCMP Deaminase (DCMPDA), EC 3.5.4.12
   dCMP + H2O + H+ <-> dUMP + Ammonium  (cytosol)
   Genes: MQI_RS12835

2. 5-Nucleotidase (dUMP) (NTD1), EC 3.1.3.5, 3.1.3.89
   dUMP + H2O -> Deoxyuridine + phosphate  (cytosol)
   Genes: MQI_RS18560

3. 5-Nucleotidase (UMP) (NTD2), EC 3.1.3.5
   H2O + UMP -> phosphate + Uridine  (cytosol)
   Genes: MQI_RS18560

4. Pyrimidine-Nucleoside Phosphorylase (Uracil) (PYNP2r), EC 2.4.2.2, 2.4.2.3
   phosphate + Uridine <-> alpha-D-Ribose 1-phosphate + uracil  (cytosol)
   Genes: MQI_RS15600

5. pyrimidine nucleoside phosphorylase cytosine (PYNP1r), EC 2.4.2.2
   cytosine + alpha-D-Ribose 1-phosphate <-> Cytidine + phosphate  (cytosol)
   Genes: MQI_RS15600

6. Cytidine Deaminase (CYTD), EC 3.5.4.5
   Cytidine + H2O + H+ -> Ammonium + Uridine  (cytosol)
   Genes: MQI_RS12735

7. 5-Nucleotidase (dCMP) (NTD3), EC 3.1.3.5, 3.1.3.89
   dCMP + H2O -> Deoxycytidine + phosphate  (cytosol)
   Genes: MQI_RS18560

8. Deoxycytidine Deaminase (DCYTD), EC 3.5.4.5
   Deoxycytidine + H2O + H+ -> Deoxyuridine + Ammonium  (cytosol)
   Genes: MQI_RS12735

9. 5-Nucleotidase (CMP) (NTD4), EC 3.1.3.5, 3.1.3.91
   CMP + H2O -> Cytidine + phosphate  (cytosol)
   Genes: MQI_RS18560

10. 5-Nucleotidase (dTMP) (NTD5), EC 3.1.3.35, 3.1.3.5, 3.1.3.89
   dTMP + H2O -> phosphate + Thymidine  (cytosol)
   Genes: MQI_RS18560